A KEGG organism pathway
Organism: Pseudomonas canadensis (Prokaryotes > Bacteria > other Gammaproteobacteria > Pseudomonas) (part 1 of 3)
Derived from the reference map by orthology, which does not show that the pathway is active here.

## Reaction sequence 1
1. beta-D-Glucose 6-phosphate <=> D-Glucono-1,5-lactone 6-phosphate. beta-D-Glucose 6-phosphate + NADP+ <=> D-Glucono-1,5-lactone 6-phosphate + NADPH + H+ (R02736, EC 1.1.1.363, 1.1.1.49). Catalysed by glucose-6-phosphate 1-dehydrogenase: zwf (V6L78_10235), zwf (V6L78_20995). Alternatively: beta-D-Glucose 6-phosphate + NAD+ <=> D-Glucono-1,5-lactone 6-phosphate + NADH + H+ (R10907, EC 1.1.1.363). Catalysed by glucose-6-phosphate 1-dehydrogenase: zwf.
2. D-Glucono-1,5-lactone 6-phosphate <=> 6-Phospho-D-gluconate. D-Glucono-1,5-lactone 6-phosphate + H2O <=> 6-Phospho-D-gluconate (R02035, EC 3.1.1.31). Catalysed by 6-phosphogluconolactonase: pgl (V6L78_10240); 6-phosphogluconolactonase: V6L78_17270.
3. 6-Phospho-D-gluconate <=> D-Ribulose 5-phosphate. 6-Phospho-D-gluconate + NADP+ <=> D-Ribulose 5-phosphate + CO2 + NADPH + H+ (R01528, EC 1.1.1.44). Catalysed by 6-phosphogluconate dehydrogenase: gnd (V6L78_21000). Alternatively: 6-Phospho-D-gluconate + NAD+ <=> D-Ribulose 5-phosphate + CO2 + NADH + H+ (R10221, EC 1.1.1.343). Catalysed by 6-phosphogluconate dehydrogenase: gnd.
4. D-Ribulose 5-phosphate <=> D-Xylulose 5-phosphate (R01529, EC 5.1.3.1). Catalysed by ribulose-phosphate 3-epimerase: rpe (V6L78_06335).
5. From the product of step 3: D-Ribulose 5-phosphate <=> D-Ribose 5-phosphate. D-Ribose 5-phosphate <=> D-Ribulose 5-phosphate (R01056, EC 5.3.1.6). Catalysed by ribose 5-phosphate isomerase A: rpiA (V6L78_04890); ribose 5-phosphate isomerase B: rpiB (V6L78_21385).
6. D-Ribose 5-phosphate + D-Xylulose 5-phosphate <=> Sedoheptulose 7-phosphate + D-Glyceraldehyde 3-phosphate. Sedoheptulose 7-phosphate + D-Glyceraldehyde 3-phosphate <=> D-Ribose 5-phosphate + D-Xylulose 5-phosphate (R01641, EC 2.2.1.1). Catalysed by transketolase: tkt (V6L78_05495), tkt (V6L78_16820).
7. Sedoheptulose 7-phosphate + D-Glyceraldehyde 3-phosphate <=> D-Erythrose 4-phosphate + D-Fructose 6-phosphate (R08575, EC 2.2.1.2). Catalysed by transaldolase: V6L78_23570, tal (V6L78_26085).
8. D-Erythrose 4-phosphate + D-Xylulose 5-phosphate <=> D-Fructose 6-phosphate + D-Glyceraldehyde 3-phosphate. D-Fructose 6-phosphate + D-Glyceraldehyde 3-phosphate <=> D-Erythrose 4-phosphate + D-Xylulose 5-phosphate (R01067, EC 2.2.1.1). Catalysed by transketolase: tkt.
9. D-Fructose 6-phosphate <=> alpha-D-Glucose 6-phosphate. alpha-D-Glucose 6-phosphate <=> D-Fructose 6-phosphate (R13199, EC 5.3.1.9). Catalysed by glucose-6-phosphate isomerase: pgi (V6L78_08295).
10. alpha-D-Glucose 6-phosphate <=> beta-D-Glucose 6-phosphate (R02739, EC 5.1.3.15, 5.3.1.9). Catalysed by glucose-6-phosphate 1-epimerase: V6L78_03755; glucose-6-phosphate isomerase: pgi.

## Reaction sequence 2 (genes listed for only part of it)
1. L-Lysine <=> 5-Aminopentanamide. L-Lysine + Oxygen <=> 5-Aminopentanamide + CO2 + H2O (R00449, EC 1.13.12.2). Catalysed by lysine 2-monooxygenase: V6L78_06045.
2. 5-Aminopentanamide <=> 5-Aminopentanoate. 5-Aminopentanamide + H2O <=> 5-Aminopentanoate + Ammonia (R02273, EC 3.5.1.30). Catalysed by 5-aminopentanamidase: V6L78_06040.
3. 5-Aminopentanoate <=> 5-Oxopentanoate. 5-Aminopentanoate + 2-Oxoglutarate <=> 5-Oxopentanoate + L-Glutamate (R02274, EC 2.6.1.48). Catalysed by 4-aminobutyrate aminotransferase / (S)-3-amino-2-methylpropionate transaminase / 5-aminovalerate transaminase: gabT (V6L78_22530), V6L78_28985; 5-aminovalerate/4-aminobutyrate aminotransferase: gabT (V6L78_02445).
4. 5-Oxopentanoate <=> Glutarate. 5-Oxopentanoate + NAD+ + H2O <=> Glutarate + NADH + H+ (R02401, EC 1.2.1.20). Catalysed by succinate-semialdehyde dehydrogenase / glutarate-semialdehyde dehydrogenase: gabD (V6L78_02450), V6L78_20065.
5. Glutarate + 2-Oxoglutarate <=> (S)-2-Hydroxyglutarate + Succinate. Reaction R12216. No gene is listed for this step.
6. (S)-2-Hydroxyglutarate <=> 2-Oxoglutarate. Reaction R12217. No gene is listed for this step.
7. From the product of step 4: Glutarate <=> Glutaryl-CoA. Glutarate + Succinyl-CoA <=> Glutaryl-CoA + Succinate (R13035, EC 2.8.3.-). Catalysed by glutaryl-CoA transferase: V6L78_02710, V6L78_13315.
8. Glutaryl-CoA <=> Crotonoyl-CoA. Glutaryl-CoA + Electron-transferring flavoprotein <=> Crotonoyl-CoA + Reduced electron-transferring flavoprotein + CO2 (R02488, EC 1.3.8.6). Catalysed by glutaryl-CoA dehydrogenase: V6L78_02715.
9. Crotonoyl-CoA <=> (S)-3-Hydroxybutanoyl-CoA. (S)-3-Hydroxybutanoyl-CoA <=> Crotonoyl-CoA + H2O (R03026, EC 4.2.1.17). Catalysed by enoyl-CoA hydratase: V6L78_13305, V6L78_18745; 3-hydroxyacyl-CoA dehydrogenase / enoyl-CoA hydratase / 3-hydroxybutyryl-CoA epimerase: V6L78_11190; 3-hydroxyacyl-CoA dehydrogenase / enoyl-CoA hydratase / 3-hydroxybutyryl-CoA epimerase / enoyl-CoA isomerase: fadB (V6L78_26245).
10. (S)-3-Hydroxybutanoyl-CoA <=> Acetoacetyl-CoA. (S)-3-Hydroxybutanoyl-CoA + NAD+ <=> Acetoacetyl-CoA + NADH + H+ (R01975, EC 1.1.1.35). Catalysed by 3-hydroxyacyl-CoA dehydrogenase / enoyl-CoA hydratase / 3-hydroxybutyryl-CoA epimerase: V6L78_11190; 3-hydroxyacyl-CoA dehydrogenase / enoyl-CoA hydratase / 3-hydroxybutyryl-CoA epimerase / enoyl-CoA isomerase: fadB.
11. Acetoacetyl-CoA <=> Acetyl-CoA. 2 Acetyl-CoA <=> CoA + Acetoacetyl-CoA (R00238, EC 2.3.1.16, 2.3.1.9). Catalysed by acetyl-CoA C-acetyltransferase: V6L78_00135, V6L78_11185, V6L78_17235, V6L78_18735, V6L78_23250; acetyl-CoA acyltransferase: V6L78_13235, fadA (V6L78_26240).

## Reaction sequence 3
1. Oxaloacetate + Propanoyl-CoA <=> 2-Methylcitrate. 2-Methylcitrate + CoA <=> Propanoyl-CoA + Oxaloacetate + H2O (R00931, EC 2.3.3.5). Catalysed by 2-methylcitrate synthase: prpC (V6L78_11335).
2. 2-Methylcitrate <=> 2-Methyl-trans-aconitate. 2-Methylcitrate <=> 2-Methyl-trans-aconitate + H2O (R11263, EC 4.2.1.117). Catalysed by 2-methylcitrate dehydratase (2-methyl-trans-aconitate forming): acnD (V6L78_11340).
3. 2-Methyl-trans-aconitate <=> (Z)-But-2-ene-1,2,3-tricarboxylate (R11264, EC 5.3.3.-). Catalysed by 2-methylaconitate isomerase: prpF (V6L78_11345).
Alternative to steps 2-3: 2-Methylcitrate <=> (Z)-But-2-ene-1,2,3-tricarboxylate. 2-Methylcitrate <=> (Z)-But-2-ene-1,2,3-tricarboxylate + H2O (R04424, EC 4.2.1.79). Catalysed by 2-methylcitrate dehydratase: prpD (V6L78_11350).
4. (Z)-But-2-ene-1,2,3-tricarboxylate <=> (2S,3R)-3-Hydroxybutane-1,2,3-tricarboxylate. (2S,3R)-3-Hydroxybutane-1,2,3-tricarboxylate <=> (Z)-But-2-ene-1,2,3-tricarboxylate + H2O (R04425, EC 4.2.1.99). Catalysed by aconitate hydratase 2 / 2-methylisocitrate dehydratase: acnB (V6L78_17425); aconitate hydratase A / 2-methylisocitrate dehydratase: acnA (V6L78_26305).
5. (2S,3R)-3-Hydroxybutane-1,2,3-tricarboxylate <=> Succinate. (2S,3R)-3-Hydroxybutane-1,2,3-tricarboxylate <=> Pyruvate + Succinate (R00409, EC 4.1.3.30). Catalysed by isocitrate/methylisocitrate lyase: aceA (V6L78_15860); methylisocitrate lyase: prpB (V6L78_11330).
6. Succinate <=> Fumarate. Quinone + Succinate <=> Hydroquinone + Fumarate (R02164, EC 1.3.5.1). Catalysed by succinate dehydrogenase flavoprotein subunit: sdhA (V6L78_25055); succinate dehydrogenase iron-sulfur subunit: V6L78_25050; succinate dehydrogenase cytochrome b subunit: sdhC (V6L78_07865), sdhC (V6L78_25065); succinate dehydrogenase membrane anchor subunit: sdhD (V6L78_25060).
7. Fumarate <=> (S)-Malate. (S)-Malate <=> Fumarate + H2O (R01082, EC 4.2.1.2). Catalysed by fumarate hydratase, class I: V6L78_09690; fumarate hydratase, class II: V6L78_13245, V6L78_30205.
8. (S)-Malate <=> Oxaloacetate. (S)-Malate + Quinone <=> Oxaloacetate + Hydroquinone (R00361, EC 1.1.5.4). Catalysed by malate dehydrogenase (quinone): mqo (V6L78_26035), mqo (V6L78_30055).

## Reaction sequence 4
1. Nicotinate <=> 6-Hydroxynicotinate. Nicotinate + H2O + 2 Ferricytochrome <=> 6-Hydroxynicotinate + 2 Ferrocytochrome + 2 H+ (R09473, EC 1.17.2.1). Catalysed by nicotinate dehydrogenase subunit A: V6L78_20120; nicotinate dehydrogenase subunit B: V6L78_20115.
2. 6-Hydroxynicotinate <=> 2,5-Dihydroxypyridine. 6-Hydroxynicotinate + NADH + Oxygen + H+ <=> 2,5-Dihydroxypyridine + NAD+ + CO2 + H2O (R08764, EC 1.14.13.114). Catalysed by 6-hydroxynicotinate 3-monooxygenase: V6L78_20135.
3. 2,5-Dihydroxypyridine <=> N-Formylmaleamic acid. 2,5-Dihydroxypyridine + Oxygen <=> N-Formylmaleamic acid (R09125, EC 1.13.11.9). Catalysed by 2,5-dihydroxypyridine 5,6-dioxygenase: V6L78_20130.
4. N-Formylmaleamic acid <=> Maleamate. N-Formylmaleamic acid + H2O <=> Maleamate + Formate (R09126, EC 3.5.1.106). Catalysed by N-formylmaleamate deformylase: V6L78_20140.
5. Maleamate <=> Maleic acid. Maleic acid + Ammonia <=> Maleamate + H2O (R03540, EC 3.5.1.107). Catalysed by maleamate amidohydrolase: V6L78_20150.
6. Maleic acid <=> Fumarate (R01087, EC 5.2.1.1). Catalysed by maleate isomerase: V6L78_20145.

## Reaction sequence 5
1. 3,4-Dihydroxyphenylacetate <=> 2-Hydroxy-5-carboxymethylmuconate semialdehyde. 3,4-Dihydroxyphenylacetate + Oxygen <=> 2-Hydroxy-5-carboxymethylmuconate semialdehyde (R03303, EC 1.13.11.15). Catalysed by 3,4-dihydroxyphenylacetate 2,3-dioxygenase: hpaD (V6L78_14530).
2. 2-Hydroxy-5-carboxymethylmuconate semialdehyde <=> 5-Carboxymethyl-2-hydroxymuconate. 2-Hydroxy-5-carboxymethylmuconate semialdehyde + NAD+ + H2O <=> 5-Carboxymethyl-2-hydroxymuconate + NADH + H+ (R04418, EC 1.2.1.60). Catalysed by 5-carboxymethyl-2-hydroxymuconic-semialdehyde dehydrogenase: hpaE (V6L78_14535).
3. 5-Carboxymethyl-2-hydroxymuconate <=> 5-Carboxy-2-oxohept-3-enedioate (R04379, EC 5.3.3.10). Catalysed by 5-carboxymethyl-2-hydroxymuconate isomerase: V6L78_14525, V6L78_26560.
4. 5-Carboxy-2-oxohept-3-enedioate <=> 2-Hydroxyhepta-2,4-dienedioate. 5-Carboxy-2-oxohept-3-enedioate <=> 2-Hydroxyhepta-2,4-dienedioate + CO2 (R04380, EC 4.1.1.68). Catalysed by 5-oxopent-3-ene-1,2,5-tricarboxylate decarboxylase / 2-hydroxyhepta-2,4-diene-1,7-dioate isomerase: V6L78_14540, V6L78_14545.
5. 2-Hydroxyhepta-2,4-dienedioate <=> 2-Oxohept-3-enedioate. 2-Oxohept-3-enedioate <=> 2-Hydroxyhepta-2,4-dienedioate (R04134, EC 5.3.3.-). Catalysed by 5-oxopent-3-ene-1,2,5-tricarboxylate decarboxylase / 2-hydroxyhepta-2,4-diene-1,7-dioate isomerase: V6L78_14540, V6L78_14545.

## Reaction sequence 6
1. beta-D-Glucose 6-phosphate <=> D-Glucono-1,5-lactone 6-phosphate. Reaction R02736 (zwf), as in step 1 of reaction sequence 1.
2. D-Glucono-1,5-lactone 6-phosphate <=> 6-Phospho-D-gluconate. Reaction R02035 (pgl, V6L78_17270), as in step 2 of reaction sequence 1.
3. 6-Phospho-D-gluconate <=> 2-Dehydro-3-deoxy-6-phospho-D-gluconate. 6-Phospho-D-gluconate <=> 2-Dehydro-3-deoxy-6-phospho-D-gluconate + H2O (R02036, EC 4.2.1.12). Catalysed by phosphogluconate dehydratase: edd (V6L78_09635).
4. 2-Dehydro-3-deoxy-6-phospho-D-gluconate <=> D-Glyceraldehyde 3-phosphate + Pyruvate (R05605, EC 4.1.2.14). Catalysed by 2-dehydro-3-deoxyphosphogluconate aldolase / (4S)-4-hydroxy-2-oxoglutarate aldolase: V6L78_10245.

## Reaction sequence 7
1. Sulfate <=> Adenylyl sulfate. ATP + Sulfate <=> Diphosphate + Adenylyl sulfate (R00529, EC 2.7.7.4). Catalysed by bifunctional enzyme CysN/CysC: cysN (V6L78_30830); sulfate adenylyltransferase subunit 2: cysD (V6L78_30835).
2. Adenylyl sulfate <=> 3'-Phosphoadenylyl sulfate. ATP + Adenylyl sulfate <=> ADP + 3'-Phosphoadenylyl sulfate (R00509, EC 2.7.1.25). Catalysed by adenylylsulfate kinase: cysC (V6L78_23540); bifunctional enzyme CysN/CysC: cysN.
3. 3'-Phosphoadenylyl sulfate <=> Sulfite. Thioredoxin + 3'-Phosphoadenylyl sulfate <=> Thioredoxin disulfide + Sulfite + Adenosine 3',5'-bisphosphate (R02021, EC 1.8.4.8). Catalysed by phosphoadenosine phosphosulfate reductase: V6L78_11285.
4. Sulfite <=> Hydrogen sulfide. Hydrogen sulfide + 3 NADP+ + 3 H2O <=> Sulfite + 3 NADPH + 3 H+ (R00858, EC 1.8.1.2). Catalysed by sulfite reductase (NADPH) flavoprotein alpha-component: V6L78_17695, V6L78_30535; sulfite reductase (NADPH) hemoprotein beta-component: V6L78_21155.

## Reaction sequence 8
1. Catechol <=> cis,cis-Muconate. Catechol + Oxygen <=> cis,cis-Muconate (R00817, EC 1.13.11.1). Catalysed by catechol 1,2-dioxygenase: catA (V6L78_08565).
2. cis,cis-Muconate <=> (S)-5-Oxo-2,5-dihydrofuran-2-acetate (R06989, EC 5.5.1.1). Catalysed by muconate cycloisomerase: V6L78_08555.
3. (S)-5-Oxo-2,5-dihydrofuran-2-acetate <=> 2-Oxo-2,3-dihydrofuran-5-acetate (R06990, EC 5.3.3.4). Catalysed by muconolactone D-isomerase: catC (V6L78_08560).
4. 2-Oxo-2,3-dihydrofuran-5-acetate <=> 3-Oxoadipate. 2-Oxo-2,3-dihydrofuran-5-acetate + H2O <=> 3-Oxoadipate (R02991, EC 3.1.1.24). Catalysed by 3-oxoadipate enol-lactonase: V6L78_11890, pcaD (V6L78_27500).

## Reaction sequence 9
1. Anthranilate <=> Catechol. Anthranilate + Oxygen + NADH + H+ <=> Catechol + Ammonia + CO2 + NAD+ (R00823, EC 1.14.12.1). Catalysed by anthranilate 1,2-dioxygenase (deaminating, decarboxylating) large subunit: antA (V6L78_08540); anthranilate 1,2-dioxygenase (deaminating, decarboxylating) small subunit: antB (V6L78_08535); anthranilate 1,2-dioxygenase reductase component: antC (V6L78_08530). Alternatively: Anthranilate + Oxygen + NADPH + H+ <=> Catechol + Ammonia + CO2 + NADP+ (R00825, EC 1.14.12.1). Catalysed by anthranilate 1,2-dioxygenase (deaminating, decarboxylating) large subunit: antA; anthranilate 1,2-dioxygenase (deaminating, decarboxylating) small subunit: antB; anthranilate 1,2-dioxygenase reductase component: antC.

## Reaction sequence 10 (genes listed for only part of it)
1. CO2 + D-Ribulose 1,5-bisphosphate <=> 3-Phospho-D-glycerate. Reaction R00024. No gene is listed for this step.
2. 3-Phospho-D-glycerate <=> 3-Phospho-D-glyceroyl phosphate. ATP + 3-Phospho-D-glycerate <=> ADP + 3-Phospho-D-glyceroyl phosphate (R01512, EC 2.7.2.3). Catalysed by phosphoglycerate kinase: V6L78_05505.
3. 3-Phospho-D-glyceroyl phosphate <=> D-Glyceraldehyde 3-phosphate. D-Glyceraldehyde 3-phosphate + Orthophosphate + NAD+ <=> 3-Phospho-D-glyceroyl phosphate + NADH + H+ (R01061, EC 1.2.1.12). Catalysed by glyceraldehyde 3-phosphate dehydrogenase (phosphorylating): gap (V6L78_09630), V6L78_26175.
4. D-Glyceraldehyde 3-phosphate <=> Glycerone phosphate (R01015, EC 5.3.1.1). Catalysed by triosephosphate isomerase (TIM): tpiA (V6L78_08215).
5. D-Glyceraldehyde 3-phosphate + Glycerone phosphate <=> D-Fructose 1,6-bisphosphate. D-Fructose 1,6-bisphosphate <=> Glycerone phosphate + D-Glyceraldehyde 3-phosphate (R01068, EC 4.1.2.13). Catalysed by fructose-bisphosphate aldolase, class II: fba (V6L78_05520).
6. D-Fructose 1,6-bisphosphate <=> D-Fructose 6-phosphate. D-Fructose 1,6-bisphosphate + H2O <=> D-Fructose 6-phosphate + Orthophosphate (R00762, EC 3.1.3.11). Catalysed by fructose-1,6-bisphosphatase I: V6L78_01600.
7. D-Fructose 6-phosphate + D-Glyceraldehyde 3-phosphate <=> D-Erythrose 4-phosphate + D-Xylulose 5-phosphate. Reaction R01067 (tkt), as in step 8 of reaction sequence 1.
8. D-Erythrose 4-phosphate + Glycerone phosphate <=> Sedoheptulose 1,7-bisphosphate. Sedoheptulose 1,7-bisphosphate <=> Glycerone phosphate + D-Erythrose 4-phosphate (R01829, EC 4.1.2.13). Catalysed by fructose-bisphosphate aldolase, class II: fba.
9. From the product of step 7: D-Erythrose 4-phosphate + D-Fructose 6-phosphate <=> Sedoheptulose 7-phosphate + D-Glyceraldehyde 3-phosphate. Reaction R08575 (V6L78_23570, tal), as in step 7 of reaction sequence 1.
10. From the product of step 8: Sedoheptulose 1,7-bisphosphate <=> Sedoheptulose 7-phosphate. Reaction R01845. No gene is listed for this step.
11. Sedoheptulose 7-phosphate + D-Glyceraldehyde 3-phosphate <=> D-Ribose 5-phosphate + D-Xylulose 5-phosphate. Reaction R01641 (tkt), as in step 6 of reaction sequence 1.
12. D-Ribose 5-phosphate <=> D-Ribulose 5-phosphate. Reaction R01056 (rpiA, rpiB), as in step 5 of reaction sequence 1.
13. From the product of step 11: D-Xylulose 5-phosphate <=> D-Ribulose 5-phosphate. Reaction R01529 (rpe), as in step 4 of reaction sequence 1.
14. D-Ribulose 5-phosphate <=> D-Ribulose 1,5-bisphosphate. Reaction R01523. No gene is listed for this step.

## Reaction sequence 11 (genes listed for only part of it)
1. Acetyl-CoA <=> Pyruvate. Reaction R01196 or R10866. No gene is listed for this step.
2. Pyruvate <=> Phosphoenolpyruvate. ATP + Pyruvate + H2O <=> AMP + Phosphoenolpyruvate + Orthophosphate (R00199, EC 2.7.9.2). Catalysed by pyruvate, water dikinase: ppsA (V6L78_11395).
3. Phosphoenolpyruvate <=> Oxaloacetate. Orthophosphate + Oxaloacetate <=> H2O + Phosphoenolpyruvate + CO2 (R00345, EC 4.1.1.31). Catalysed by phosphoenolpyruvate carboxylase: ppc (V6L78_28495).
Alternative to steps 2-3: Pyruvate <=> Oxaloacetate. ATP + Pyruvate + HCO3- <=> ADP + Orthophosphate + Oxaloacetate (R00344, EC 6.4.1.1). Catalysed by pyruvate carboxylase subunit A: V6L78_03650; pyruvate carboxylase subunit B: oadA (V6L78_03655).
4. Oxaloacetate <=> (S)-Malate. Reaction R00342. No gene is listed for this step.
5. (S)-Malate <=> Fumarate. Reaction R01082 (V6L78_09690, V6L78_13245, V6L78_30205), as in step 7 of reaction sequence 3.
6. Fumarate <=> Succinate. Reaction R02164 (sdhA, V6L78_25050, sdhC, sdhD), as in step 6 of reaction sequence 3.
7. Succinate <=> Succinyl-CoA. ATP + Succinate + CoA <=> ADP + Orthophosphate + Succinyl-CoA (R00405, EC 6.2.1.5). Catalysed by succinyl-CoA synthetase alpha subunit: sucD (V6L78_25025); succinyl-CoA synthetase beta subunit: sucC (V6L78_25030).
8. Succinyl-CoA <=> 2-Oxoglutarate. Reaction R01197. No gene is listed for this step.
9. 2-Oxoglutarate <=> Isocitrate. Isocitrate + NADP+ <=> 2-Oxoglutarate + CO2 + NADPH + H+ (R00267, EC 1.1.1.42). Catalysed by isocitrate dehydrogenase: V6L78_15900, icd (V6L78_15905).
10. Isocitrate <=> cis-Aconitate. Isocitrate <=> cis-Aconitate + H2O (R01900, EC 4.2.1.3). Catalysed by aconitate hydratase 2 / 2-methylisocitrate dehydratase: acnB; aconitate hydratase A / 2-methylisocitrate dehydratase: acnA.
11. cis-Aconitate <=> Citrate. Citrate <=> cis-Aconitate + H2O (R01325, EC 4.2.1.3). Catalysed by aconitate hydratase 2 / 2-methylisocitrate dehydratase: acnB; aconitate hydratase A / 2-methylisocitrate dehydratase: acnA.
12. Citrate <=> (3S)-Citryl-CoA. Reaction R01322. No gene is listed for this step.
13. (3S)-Citryl-CoA <=> Oxaloacetate + Acetyl-CoA. Reaction R00354. No gene is listed for this step.

## Reaction sequence 12 (genes listed for only part of it)
1. L-Lysine <=> D-Lysine (R00460, EC 5.1.1.10). Catalysed by amino-acid racemase: V6L78_18580.
2. D-Lysine <=> 6-Amino-2-oxohexanoate. Reaction R13034. No gene is listed for this step.
3. 6-Amino-2-oxohexanoate => Delta1-Piperideine-2-carboxylate. 6-Amino-2-oxohexanoate <=> Delta1-Piperideine-2-carboxylate + H2O (R04175). Non-enzymatic.
4. Delta1-Piperideine-2-carboxylate <=> L-Pipecolate. L-Pipecolate + NADP+ <=> Delta1-Piperideine-2-carboxylate + NADPH + H+ (R02203, EC 1.5.1.21). Catalysed by delta1-piperideine-2-carboxylate reductase: V6L78_20930.
5. L-Pipecolate <=> (S)-2,3,4,5-Tetrahydropyridine-2-carboxylate. (S)-2,3,4,5-Tetrahydropyridine-2-carboxylate <=> L-Pipecolate (R08414). Catalysed by L-pipecolate oxidase: V6L78_00630.
6. (S)-2,3,4,5-Tetrahydropyridine-2-carboxylate => L-2-Aminoadipate 6-semialdehyde. Reaction R02317. No gene is listed for this step.
7. L-2-Aminoadipate 6-semialdehyde <=> L-2-Aminoadipate (R13037). Catalysed by L-aminoadipate-semialdehyde dehydrogenase: V6L78_00635.
8. L-2-Aminoadipate <=> 2-Oxoadipate. L-2-Aminoadipate + 2-Oxoglutarate <=> 2-Oxoadipate + L-Glutamate (R01939, EC 2.6.1.39). Catalysed by 2-aminoadipate transaminase: V6L78_08885.
9. 2-Oxoadipate <=> (R)-2-Hydroxyglutarate. 2-Oxoadipate + Oxygen <=> (R)-2-Hydroxyglutarate + CO2 (R13011, EC 1.13.11.93). Catalysed by 2-oxoadipate dioxygenase/decarboxylase: V6L78_16855.
10. (R)-2-Hydroxyglutarate <=> 2-Oxoglutarate. Reaction R13036. No gene is listed for this step.
11. 2-Oxoglutarate <=> Succinate. Reaction R12216. No gene is listed for this step.

## Reaction sequence 13 (genes listed for only part of it)
1. Glycine <=> L-Serine. 5,10-Methylenetetrahydrofolate + Glycine + H2O <=> Tetrahydrofolate + L-Serine (R00945, EC 2.1.2.1). Catalysed by glycine hydroxymethyltransferase: glyA (V6L78_05760), glyA (V6L78_07610).
2. L-Serine <=> Hydroxypyruvate. Reaction R00588. No gene is listed for this step.
3. Hydroxypyruvate <=> D-Glycerate. D-Glycerate + NAD+ <=> Hydroxypyruvate + NADH + H+ (R01388, EC 1.1.1.29, 1.1.1.81). Catalysed by glycerate dehydrogenase: V6L78_22875, V6L78_29990; glyoxylate/hydroxypyruvate/2-ketogluconate reductase: V6L78_29775.
4. D-Glycerate <=> 2-Phospho-D-glycerate. D-Glycerate + ATP <=> 2-Phospho-D-glycerate + ADP (R08572, EC 2.7.1.165). Catalysed by glycerate 2-kinase: V6L78_18550; glycerate 2-kinase: V6L78_25140.
5. 2-Phospho-D-glycerate <=> Phosphoenolpyruvate. 2-Phospho-D-glycerate <=> Phosphoenolpyruvate + H2O (R00658, EC 4.2.1.11). Catalysed by enolase 1/2/3: eno (V6L78_27930).
6. Phosphoenolpyruvate <=> Oxaloacetate. Reaction R00345 (ppc), as in step 3 of reaction sequence 11.
7. Oxaloacetate <=> (S)-Malate. Reaction R00342. No gene is listed for this step.
8. (S)-Malate <=> L-Malyl-CoA. Reaction R01256. No gene is listed for this step.
9. L-Malyl-CoA <=> Glyoxylate. Reaction R00473. No gene is listed for this step.
10. Glyoxylate <=> Glycine. Reaction R00588. No gene is listed for this step.

## Reaction sequence 14 (genes listed for only part of it)
1. L-Aspartate <=> 4-Phospho-L-aspartate. ATP + L-Aspartate <=> ADP + 4-Phospho-L-aspartate (R00480, EC 2.7.2.4). Catalysed by aspartate kinase: V6L78_10760.
2. 4-Phospho-L-aspartate <=> L-Aspartate 4-semialdehyde. L-Aspartate 4-semialdehyde + Orthophosphate + NADP+ <=> 4-Phospho-L-aspartate + NADPH + H+ (R02291, EC 1.2.1.11). Catalysed by aspartate-semialdehyde dehydrogenase: asd (V6L78_13935).
3. L-Aspartate 4-semialdehyde <=> L-2,4-Diaminobutanoate. L-Glutamate + L-Aspartate 4-semialdehyde <=> 2-Oxoglutarate + L-2,4-Diaminobutanoate (R06977, EC 2.6.1.76). Catalysed by diaminobutyrate-2-oxoglutarate transaminase: V6L78_12665.
4. L-2,4-Diaminobutanoate <=> N(gamma)-Acetyldiaminobutyrate. Reaction R06978. No gene is listed for this step.
5. N(gamma)-Acetyldiaminobutyrate <=> Ectoine. Reaction R06979. No gene is listed for this step.

## Reaction sequence 15 (genes listed for only part of it)
1. S,S-Dimethyl-beta-propiothetin <=> 3-(Methylthio)propanoate. Reaction R10333. No gene is listed for this step.
2. 3-(Methylthio)propanoate <=> 3-(Methylthio)propanoyl-CoA. Reaction R10820. No gene is listed for this step.
3. 3-(Methylthio)propanoyl-CoA <=> 3-(Methylthio)acryloyl-CoA. 3-(Methylthio)propanoyl-CoA + Acceptor <=> 3-(Methylthio)acryloyl-CoA + Reduced acceptor (R11130, EC 1.3.99.41). Catalysed by 3-(methylsulfanyl)propanoyl-CoA dehydrogenase: V6L78_05965, V6L78_05975, V6L78_05980.
4. 3-(Methylthio)acryloyl-CoA <=> Methanethiol + Acetaldehyde. 3-(Methylthio)acryloyl-CoA + 2 H2O <=> Acetaldehyde + Methanethiol + CoA + CO2 (R10936, EC 4.2.1.155). Catalysed by (methylthio)acryloyl-CoA hydratase: V6L78_22080.

## Further reactions
Acetyl-CoA <=> Malonyl-CoA. ATP + Acetyl-CoA + HCO3- <=> ADP + Orthophosphate + Malonyl-CoA (R00742, EC 6.4.1.2). Catalysed by acetyl-CoA carboxylase, biotin carboxylase subunit: accC (V6L78_00320); acetyl-CoA carboxylase carboxyl transferase subunit alpha: V6L78_27950; acetyl-CoA carboxylase carboxyl transferase subunit beta: accD (V6L78_13960); acetyl-CoA carboxylase biotin carboxyl carrier protein: accB (V6L78_00315).
3-Hydroxypropionyl-CoA <=> Propenoyl-CoA. 3-Hydroxypropionyl-CoA <=> Propenoyl-CoA + H2O (R03045, EC 4.2.1.17). Catalysed by enoyl-CoA hydratase: V6L78_13305, V6L78_18745; 3-hydroxyacyl-CoA dehydrogenase / enoyl-CoA hydratase / 3-hydroxybutyryl-CoA epimerase: V6L78_11190; 3-hydroxyacyl-CoA dehydrogenase / enoyl-CoA hydratase / 3-hydroxybutyryl-CoA epimerase / enoyl-CoA isomerase: fadB.
2-Hydroxymuconate <=> gamma-Oxalocrotonate (R03966, EC 5.3.2.6). Catalysed by 4-oxalocrotonate tautomerase: V6L78_01955.

This pathway is Microbial metabolism in diverse environments - Pseudomonas canadensis.
KEGG pathway pcaa01120
Class: Pathway map
